KBase model GCF_000973725.1: Glyoxylate and dicarboxylate metabolism
Organism: Pontibacter korlensis
6 reactions and 10 genes.
The model file names no subsystems; reactions are grouped by the subsystem or pathway that their identifiers have in BiGG, VMH, KEGG or MetaCyc, so a group may be only a fragment of its pathway.

1. hydroxypyruvate aldose-ketose-isomerase (rxn01015_c0), EC 5.3.1.22
   Hydroxypyruvate <=> Tartronate semialdehyde  (cytosol)
   Genes: PKOR_RS01615
   KEGG R01394

2. hydrogen-peroxide:hydrogen-peroxide oxidoreductase (rxn00006_c0), EC 1.11.1.21, 1.11.1.6
   2 H2O2 => 2 H2O + O2  (cytosol)
   Genes: PKOR_RS17285 and PKOR_RS03425 and PKOR_RS12030 and PKOR_RS22315
   KEGG R00009

3. 4-hydroxy-2-oxoglutarate glyoxylate-lyase (pyruvate-forming) (rxn00328_c0), EC 4.1.3.16, 4.1.3.42
   4-Hydroxy-2-oxoglutarate <=> Pyruvate + Glyoxalate  (cytosol)
   Genes: PKOR_RS12090
   KEGG R00470

4. aldehyde dehydrogenase (glyoxylate, NAD) (rxn05734_c0)
   H2O + NAD + Glyoxalate <=> NADH + 2 H+ + Oxalate  (cytosol)
   Genes: PKOR_RS21605 and PKOR_RS15405 and PKOR_RS18560

5. L-Glutamate:ferredoxin oxidoreductase (transaminating) (rxn12822_c0), EC 1.4.7.1
   2 L-Glutamate + 2 Oxidizedferredoxin <=> 2-Oxoglutarate + L-Glutamine + 2 H+ + 2 Reducedferredoxin  (cytosol)
   Genes: PKOR_RS17570
   KEGG R00021

6. Formate:NAD+ oxidoreductase (rxn00371_c0), EC 1.17.1.9, 1.2.1.2
   NAD + Formate => NADH + CO2  (cytosol)
   KEGG R00519

Genes: PKOR_RS01615, PKOR_RS21605, PKOR_RS15405, PKOR_RS18560, PKOR_RS17285, PKOR_RS03425, PKOR_RS12030, PKOR_RS22315, PKOR_RS12090, PKOR_RS17570